Drug metabolism - other enzymes in Coxiella burnetii CbuK_Q154
Subsystem of 434924.5 (emmamglass/PATHGENN), a genome-scale metabolic model of Coxiella burnetii CbuK_Q154. It holds 8 reactions and 9 genes.
The model file names no subsystems; reactions are grouped by the subsystem or pathway that their identifiers have in BiGG, VMH, KEGG or MetaCyc, so a group may be only a fragment of its pathway.
Identifiers like cbc:CbuK_2112 are KEGG genes, often of other species, which seem to stand in for this genome's matching genes.

- Floxuridine + ATP <=> 5-Fluorodeoxyuridine monophosphate + ADP + H+ in the cytosol. ATP:5-fluorodeoxyuridine 5'-phosphotransferase (EC 2.7.1.21), encoded by cbc:CbuK_2112.
- 6-Methylmercaptopurine + PRPP <=> 6-Methylthioinosine-5'-monophosphate + PPi + H+ in the cytosol. 6-Methylthiopurine 5'-Monophosphate Ribonucleotide:Diphosphate Phospho-D-Ribosyltransferase (EC 2.4.2.8), encoded by cbc:CbuK_0938 or pko:PKOR_02320.
- Mercaptopurine + PRPP <=> 6-Thioinosine 5'-monophosphate + PPi + H+ in the cytosol. 6-Thioinosine 5'-Monophosphate:Diphosphate Phospho-D-Ribosyltransferase (EC 2.4.2.8), encoded by cbc:CbuK_0938 or pko:PKOR_02320.
- 6-Thioinosine 5'-monophosphate + H2O + NAD <=> 6-Thioxanthine 5'-monophosphate + NADH + H+ in the cytosol. 6-thioinosine 5'-monophosphate:NAD+ oxidoreductase (EC 1.1.1.205), encoded by cbd:CBUD_1431 or cure:CUREO_0301.
- 6-Thioxanthine 5'-monophosphate + H2O + ATP + L-Glutamine <=> 6-Thioguanosine monophosphate + PPi + AMP + L-Glutamate + 3 H+ in the cytosol. 6-Thioxanthine 5'-Monophosphate:L-Glutamine Amido-Ligase (Amp-Forming) (EC 6.3.5.2), encoded by cbc:CbuK_0639 or cbc:CbuK_1205.
- Thioguanine + PRPP <=> PPi + H+ + 6-Thioguanosine monophosphate in the cytosol. 6-Thioguanosine Monophosphate:Diphosphate Phospho-D-Ribosyltransferase (EC 2.4.2.8), encoded by cbc:CbuK_0938 or pko:PKOR_02320.
- 5-FU + Ribose 1-phosphate => 5-Fluorouridine + Phosphate in the cytosol. 5-fluorouridine:phosphate alpha-D-ribosyltransferase (EC 2.4.2.3), encoded by cbc:CbuK_1522.
- 5-Fluorouridine + ATP <=> 5-Fluorouridine monophosphate + ADP + H+ in the cytosol. ATP:5-fluorouridine 5'-phosphotransferase (EC 2.7.1.48), encoded by cbu:CBU_0872.

Genes: cbc:CbuK_0639, cbc:CbuK_1205, cbc:CbuK_2112, cbd:CBUD_1431, cure:CUREO_0301, cbu:CBU_0872, cbc:CbuK_0938, pko:PKOR_02320, cbc:CbuK_1522